GCF_022693525.1 (pascalaldo/bigg_models_data): Nucleotide Salvage Pathway
Organism: an organism or community that the file does not name
89 reactions and 84 genes.
The model file names no subsystems; reactions are grouped by the subsystem or pathway that their identifiers have in BiGG, VMH, KEGG or MetaCyc, so a group may be only a fragment of its pathway.

reaction | equation | compartment | EC | gene rule | PMID
Adenylate kinase | AMP + ATP <-> 2 ADP | cytosol | 2.7.4.3 | CLOINNGCF_022693525_00140 | -
Adentylate kinase (GTP) | AMP + GTP <-> ADP + GDP | cytosol | 2.7.4.10, 2.7.4.4 | CLOINNGCF_022693525_00140 | -
Adenylate cyclase | ATP -> CAMP + Diphosphate | cytosol | 4.6.1.1 | CLOINNGCF_022693525_11630 or CLOINNGCF_022693525_17340 | -
3',5'-cyclic-nucleotide phosphodiesterase | CAMP + H2O -> AMP + H+ | cytosol | 3.1.4.17, 3.1.4.53 | CLOINNGCF_022693525_01290 or CLOINNGCF_022693525_16080 | -
ADPribose diphosphatase | ADPribose + H2O -> AMP + 2 H+ + Alpha-D-Ribose 5-phosphate | cytosol | 3.6.1.13 | CLOINNGCF_022693525_01885 or CLOINNGCF_022693525_04565 or CLOINNGCF_022693525_08415 | -
ATP amine hydrolysis (spontaneous) | ATP + H2O + H+ -> ITP + Ammonium | cytosol | 3.5.4.17, 3.5.4.18 | none (spontaneous) | -
Adentylate kinase (ITP) | AMP + ITP <-> ADP + IDP | cytosol | - | CLOINNGCF_022693525_00140 | -
Nucleoside triphosphate pyrophosphorylase (itp) | H2O + ITP -> H+ + IMP + Diphosphate | cytosol | 3.6.1.-, 3.6.1.8, 3.6.1.9 | CLOINNGCF_022693525_11595 or CLOINNGCF_022693525_12660 | -
5'-nucleotidase (IMP) | H2O + IMP -> Inosine + Phosphate | cytosol | 3.1.3.5, 3.1.3.99 | CLOINNGCF_022693525_02575 | -
Inosine hydrolase | H2O + Inosine -> Hypoxanthine + D-Ribose | cytosol | 3.2.2.1, 3.2.2.2, 3.2.2.8 | CLOINNGCF_022693525_09295 | -
Hypoxanthine dehydrogenase | H2O + Hypoxanthine + NAD+ -> H+ + NADH + Xanthine | cytosol | 1.17.1.4 | (CLOINNGCF_022693525_18725 and CLOINNGCF_022693525_18730) or (CLOINNGCF_022693525_18725 and CLOINNGCF_022693525_18730 and CLOINNGCF_022693525_18735) | -
Purine-nucleoside phosphorylase (Xanthosine) | Phosphate + Xanthosine <-> Alpha-D-Ribose 1-phosphate + Xanthine | cytosol | 2.4.2.-, 2.4.2.1 | CLOINNGCF_022693525_01090 or CLOINNGCF_022693525_06590 | -
Purine-nucleoside phosphorylase (Adenosine) | Adenosine + Phosphate <-> Adenine + Alpha-D-Ribose 1-phosphate | cytosol | 2.4.2.1 | CLOINNGCF_022693525_01090 or CLOINNGCF_022693525_06590 or CLOINNGCF_022693525_09120 | -
Adenine deaminase | Adenine + H2O + H+ -> Hypoxanthine + Ammonium | cytosol | 3.5.4.2 | CLOINNGCF_022693525_09545 or CLOINNGCF_022693525_17030 | -
Hypoxanthine phosphoribosyltransferase (Hypoxanthine) | Hypoxanthine + 5-Phospho-alpha-D-ribose 1-diphosphate -> IMP + Diphosphate | cytosol | 2.4.2.8 | CLOINNGCF_022693525_16500 | -
Purine-nucleoside phosphorylase (Inosine) | Inosine + Phosphate <-> Hypoxanthine + Alpha-D-Ribose 1-phosphate | cytosol | 2.4.2.1, 2.4.2.15 | CLOINNGCF_022693525_01090 or CLOINNGCF_022693525_06590 | -
Purine-nucleoside phosphorylase (Deoxyinosine) | Deoxyinosine + Phosphate <-> 2-Deoxy-D-ribose 1-phosphate + Hypoxanthine | cytosol | 2.4.2.1, 2.4.2.4 | CLOINNGCF_022693525_01090 or CLOINNGCF_022693525_06590 | -
Deoxyuridine phosphorylase | Deoxyuridine + Phosphate <-> 2-Deoxy-D-ribose 1-phosphate + Uracil | cytosol | 2.4.2.1, 2.4.2.2, 2.4.2.3, 2.4.2.4 | CLOINNGCF_022693525_06590 or CLOINNGCF_022693525_14095 | -
Purine-nucleoside phosphorylase (Deoxyadenosine) | Deoxyadenosine + Phosphate <-> 2-Deoxy-D-ribose 1-phosphate + Adenine | cytosol | 2.4.2.1 | CLOINNGCF_022693525_01090 or CLOINNGCF_022693525_06590 | -
Purine-nucleoside phosphorylase (Deoxyguanosine) | Deoxyguanosine + Phosphate <-> 2-Deoxy-D-ribose 1-phosphate + Guanine | cytosol | 2.4.2.1, 2.4.2.4 | CLOINNGCF_022693525_01090 or CLOINNGCF_022693525_06590 | -
Thymidine phosphorylase | Phosphate + Thymidine <-> 2-Deoxy-D-ribose 1-phosphate + Thymine | cytosol | 2.4.2.2, 2.4.2.4 | CLOINNGCF_022693525_14095 | -
Guanine deaminase | Guanine + H2O + H+ -> Ammonium + Xanthine | cytosol | 3.5.4.3 | CLOINNGCF_022693525_10020 | -
Xanthine phosphoribosyltransferase | 5-Phospho-alpha-D-ribose 1-diphosphate + Xanthine -> Diphosphate + Xanthosine 5'-phosphate | cytosol | 2.4.2.22, 2.4.2.8 | CLOINNGCF_022693525_20585 | -
Guanine phosphoribosyltransferase | Guanine + 5-Phospho-alpha-D-ribose 1-diphosphate -> GMP + Diphosphate | cytosol | 2.4.2.22, 2.4.2.7, 2.4.2.8 | CLOINNGCF_022693525_16500 | -
Guanylate kinase (GMP:ATP) | ATP + GMP <-> ADP + GDP | cytosol | 2.7.4.8 | CLOINNGCF_022693525_19150 | -
5'-nucleotidase (GMP) | GMP + H2O -> Guanosine + Phosphate | cytosol | 3.1.3.5 | - | -
Adenine phosphoribosyltransferase | Adenine + 5-Phospho-alpha-D-ribose 1-diphosphate -> AMP + Diphosphate | cytosol | 2.4.2.7, 2.4.2.8 | CLOINNGCF_022693525_03775 | -
Pyrimidine-nucleoside phosphorylase (uracil) | Phosphate + Uridine <-> Alpha-D-Ribose 1-phosphate + Uracil | cytosol | 2.4.2.2, 2.4.2.3 | CLOINNGCF_022693525_14095 or CLOINNGCF_022693525_20265 | -
Uracil phosphoribosyltransferase | 5-Phospho-alpha-D-ribose 1-diphosphate + Uracil -> Diphosphate + UMP | cytosol | 2.4.2.9 | CLOINNGCF_022693525_07145 or CLOINNGCF_022693525_08710 | -
5'-nucleotidase (UMP) | H2O + UMP -> Phosphate + Uridine | cytosol | 3.1.3.5 | CLOINNGCF_022693525_07060 | -
Uridine kinase  ATPUridine | ATP + Uridine -> ADP + H+ + UMP | cytosol | 2.7.1.213, 2.7.1.48 | CLOINNGCF_022693525_03965 or CLOINNGCF_022693525_04325 | -
UMP kinase | ATP + UMP <-> ADP + UDP | cytosol | 2.7.4.14, 2.7.4.22, 2.7.4.4 | CLOINNGCF_022693525_02755 or CLOINNGCF_022693525_13885 | -
Uridine kinase (GTP:Uridine) | GTP + Uridine -> GDP + H+ + UMP | cytosol | 2.7.1.48 | CLOINNGCF_022693525_03965 or CLOINNGCF_022693525_04325 | -
Cytidine deaminase | Cytidine + H2O + H+ -> Ammonium + Uridine | cytosol | 3.5.4.5 | CLOINNGCF_022693525_02885 | -
ATP:cytidine 5'-phosphotransferase | ATP + Cytidine -> ADP + CMP + H+ | cytosol | 2.7.1.213, 2.7.1.48 | CLOINNGCF_022693525_03965 or CLOINNGCF_022693525_04325 | -
Cytidine kinase (GTP) | Cytidine + GTP -> CMP + GDP + H+ | cytosol | 2.7.1.213, 2.7.1.48 | CLOINNGCF_022693525_03965 or CLOINNGCF_022693525_04325 | -
Cytidylate kinase (CMP) | ATP + CMP <-> ADP + CDP | cytosol | 2.7.4.14, 2.7.4.25 | CLOINNGCF_022693525_02755 | -
Nucleoside-diphosphate kinase (ATP:CDP) | ATP + CDP <-> ADP + CTP | cytosol | 2.7.4.6 | CLOINNGCF_022693525_01485 | -
Nucleoside triphosphate pyrophosphorylase (ctp) | CTP + H2O -> CMP + H+ + Diphosphate | cytosol | 3.6.1.65, 3.6.1.8, 3.6.1.9 | CLOINNGCF_022693525_16070 or CLOINNGCF_022693525_18870 | -
Ribonucleoside triphosphate reductase  CTP | CTP + Reduced thioredoxin -> DCTP + H2O + Oxidized thioredoxin | cytosol | 1.17.4.2 | CLOINNGCF_022693525_04825 or CLOINNGCF_022693525_14000 or CLOINNGCF_022693525_17440 | -
DCTP deaminase | DCTP + H2O + H+ -> DUTP + Ammonium | cytosol | 3.5.4.13 | CLOINNGCF_022693525_07040 | -
DUTP diphosphatase | DUTP + H2O -> DUMP + H+ + Diphosphate | cytosol | 3.6.1.-, 3.6.1.23, 3.6.1.9 | CLOINNGCF_022693525_13020 | -
5'-nucleotidase (dUMP) | DUMP + H2O -> Deoxyuridine + Phosphate | cytosol | 3.1.3.5, 3.1.3.89 | CLOINNGCF_022693525_07060 | -
Deoxyuridine kinase (ATP:Deoxyuridine) | ATP + Deoxyuridine -> ADP + DUMP + H+ | cytosol | 2.7.1.145, 2.7.1.21 | CLOINNGCF_022693525_18230 | -
Uridylate kinase (dUMP) | ATP + DUMP <-> ADP + DUDP | cytosol | 2.7.4.13, 2.7.4.4, 2.7.4.9 | CLOINNGCF_022693525_02755 or CLOINNGCF_022693525_13885 or CLOINNGCF_022693525_18845 | -
Nucleoside-diphosphate kinase (ATP:dUDP) | ATP + DUDP <-> ADP + DUTP | cytosol | 2.7.4.6 | CLOINNGCF_022693525_01485 | -
Nucleoside-diphosphate kinase (ATP:dCDP) | ATP + DCDP <-> ADP + DCTP | cytosol | 2.7.4.6 | CLOINNGCF_022693525_01485 | -
Nucleoside triphosphate pyrophosphorylase (dctp) | DCTP + H2O -> DCMP + H+ + Diphosphate | cytosol | 3.6.1.12, 3.6.1.65, 3.6.1.9 | CLOINNGCF_022693525_16070 or CLOINNGCF_022693525_18110 or CLOINNGCF_022693525_18870 | -
Cytidylate kinase (dCMP) | ATP + DCMP <-> ADP + DCDP | cytosol | 2.7.4.13, 2.7.4.14, 2.7.4.25 | CLOINNGCF_022693525_02755 | -
Pyruvate kinase(4) | CDP + H+ + Phosphoenolpyruvate -> CTP + Pyruvate | cytosol | 2.7.1.40 | CLOINNGCF_022693525_18925 | -
Ribonucleoside-diphosphate reductase (CDP) | CDP + Reduced thioredoxin -> DCDP + H2O + Oxidized thioredoxin | cytosol | 1.17.4.1 | CLOINNGCF_022693525_00370 or CLOINNGCF_022693525_03245 or CLOINNGCF_022693525_04720 or CLOINNGCF_022693525_06135 or CLOINNGCF_022693525_14000 or CLOINNGCF_022693525_15205 or (CLOINNGCF_022693525_15195 and CLOINNGCF_022693525_15200) | -
Deoxycytidine deaminase | Deoxycytidine + H2O + H+ -> Deoxyuridine + Ammonium | cytosol | 3.5.4.5 | CLOINNGCF_022693525_02885 or CLOINNGCF_022693525_07040 | -
Deoxyguanylate kinase (dGMP:ATP) | ATP + DGMP <-> ADP + DGDP | cytosol | 2.7.4.12, 2.7.4.13, 2.7.4.8 | CLOINNGCF_022693525_19150 | -
Nucleoside-diphosphate kinase (ATP:dGDP) | ATP + DGDP <-> ADP + DGTP | cytosol | 2.7.4.6 | CLOINNGCF_022693525_01485 | -
Nucleoside triphosphate tripolyhydrolase | DGTP + H2O -> Deoxyguanosine + Inorganic triphosphate | cytosol | 3.1.5.1 | CLOINNGCF_022693525_06150 | -
Diguanylate cyclase | 2 GTP -> Cyclic diguanosine monophosphate + 2 Diphosphate | cytosol | - | CLOINNGCF_022693525_01285 or CLOINNGCF_022693525_04055 or CLOINNGCF_022693525_05810 or CLOINNGCF_022693525_07180 or CLOINNGCF_022693525_08540 or CLOINNGCF_022693525_09420 or CLOINNGCF_022693525_10210 or CLOINNGCF_022693525_12760 or CLOINNGCF_022693525_13030 or CLOINNGCF_022693525_14370 or CLOINNGCF_022693525_17240 or CLOINNGCF_022693525_19380 or CLOINNGCF_022693525_19725 or CLOINNGCF_022693525_19760 | -
GTP amine hydrolysis (spontaneous) | GTP + H2O + H+ -> Ammonium + XTP | cytosol | - | none (spontaneous) | -
Nucleoside triphosphate pyrophosphorylase (xtp) | H2O + XTP -> H+ + Diphosphate + Xanthosine 5'-phosphate | cytosol | 3.6.1.-, 3.6.1.66 | CLOINNGCF_022693525_11595 or CLOINNGCF_022693525_12660 | -
Guanylate cyclase | GTP -> 3',5'-Cyclic GMP + Diphosphate | cytosol | 4.6.1.1, 4.6.1.2 | CLOINNGCF_022693525_00640 or CLOINNGCF_022693525_04055 or CLOINNGCF_022693525_07760 or CLOINNGCF_022693525_10415 or CLOINNGCF_022693525_11630 or CLOINNGCF_022693525_12250 | -
3',5'-cyclic-nucleotide phosphodiesterase | 3',5'-Cyclic GMP + H2O -> GMP + H+ | cytosol | 3.1.4.17, 3.1.4.35 | CLOINNGCF_022693525_01285 or CLOINNGCF_022693525_01290 or CLOINNGCF_022693525_04055 or CLOINNGCF_022693525_04660 or CLOINNGCF_022693525_16080 | -
Linear diguanylate phosphodiesterase | 5-Phosphoguanylyl(3->5)guanosine + H2O -> 2 GMP + H+ | cytosol | - | CLOINNGCF_022693525_16295 | -
Nucleoside-diphosphate kinase (ATP:GDP) | ATP + GDP <-> ADP + GTP | cytosol | 2.7.4.6 | CLOINNGCF_022693525_01485 | -
Nucleoside-diphosphate kinase (ATP:UDP) | ATP + UDP <-> ADP + UTP | cytosol | 2.7.4.6 | CLOINNGCF_022693525_01485 | -
Nucleoside triphosphate pyrophosphorylase (utp) | H2O + UTP -> H+ + Diphosphate + UMP | cytosol | 3.6.1.8, 3.6.1.9 | CLOINNGCF_022693525_11065 | -
Ribonucleoside triphosphate reductase  UTP | Reduced thioredoxin + UTP -> DUTP + H2O + Oxidized thioredoxin | cytosol | 1.17.4.2 | CLOINNGCF_022693525_04825 or CLOINNGCF_022693525_14000 or CLOINNGCF_022693525_17440 | -
Nicotinate-nucleotide adenylyltransferase | ATP + H+ + Nicotinate D-ribonucleotide <-> Deamino-NAD+ + Diphosphate | cytosol | 2.7.7.1, 2.7.7.18 | CLOINNGCF_022693525_13570 | -
5'-nucleotidase (AMP) | AMP + H2O -> Adenosine + Phosphate | cytosol | 3.1.3.5 | CLOINNGCF_022693525_02575 | -
Adenosine kinase | Adenosine + ATP -> ADP + AMP + H+ | cytosol | 2.7.1.20, 2.7.1.74 | CLOINNGCF_022693525_00140 | -
Nucleoside-triphosphatase (GTP) | GTP + H2O -> GDP + H+ + Phosphate | cytosol | 3.6.1.15, 3.6.1.5, 3.6.5.1, 3.6.5.2, 3.6.5.3, 3.6.5.4, 3.6.5.5, 3.6.5.6 | CLOINNGCF_022693525_03695 or CLOINNGCF_022693525_09895 or CLOINNGCF_022693525_14455 or CLOINNGCF_022693525_15580 or (CLOINNGCF_022693525_06155 and CLOINNGCF_022693525_14455 and CLOINNGCF_022693525_14460) | -
Pyruvate kinase(2) | H+ + Phosphoenolpyruvate + UDP -> Pyruvate + UTP | cytosol | 2.7.1.40 | CLOINNGCF_022693525_18925 | -
Pyruvate kinase(3) | GDP + H+ + Phosphoenolpyruvate -> GTP + Pyruvate | cytosol | 2.7.1.40 | CLOINNGCF_022693525_18925 | -
Ribonucleoside-diphosphate reductase (ADP) | ADP + Reduced thioredoxin -> DADP + H2O + Oxidized thioredoxin | cytosol | 1.17.4.1 | CLOINNGCF_022693525_00370 or CLOINNGCF_022693525_03245 or CLOINNGCF_022693525_04720 or CLOINNGCF_022693525_06135 or CLOINNGCF_022693525_14000 or CLOINNGCF_022693525_15205 or (CLOINNGCF_022693525_15195 and CLOINNGCF_022693525_15200) | -
Deoxyadenylate kinase | ATP + DAMP <-> ADP + DADP | cytosol | 2.7.4.11, 2.7.4.13, 2.7.4.3 | CLOINNGCF_022693525_00140 | -
Nucleoside-diphosphate kinase (ATP:dADP) | ATP + DADP <-> ADP + DATP | cytosol | 2.7.4.6 | CLOINNGCF_022693525_01485 | -
DATP amine hydrolysis (spontaneous) | DATP + H2O + H+ -> DITP(4-) + Ammonium | cytosol | - | none (spontaneous) | -
Nucleoside-triphosphatase (dITP) | DITP(4-) + H2O -> DIDP; 2'-deoxyinosine-5'-diphosphate(3-) + H+ + Phosphate | cytosol | - | CLOINNGCF_022693525_12660 | -
Nucleoside triphosphate pyrophosphorylase (ditp) | DITP(4-) + H2O -> DIMP C10H12N4O7P + H+ + Diphosphate | cytosol | 3.6.1.-, 3.6.1.66 | CLOINNGCF_022693525_11595 or CLOINNGCF_022693525_12660 | -
5'-nucleotidase (dIMP) | DIMP C10H12N4O7P + H2O -> Deoxyinosine + Phosphate | cytosol | - | - | -
Nucleoside triphosphate pyrophosphorylase (datp) | DATP + H2O -> DAMP + H+ + Diphosphate | cytosol | 3.6.1.19, 3.6.1.9 | CLOINNGCF_022693525_18110 | -
Ribonucleoside-diphosphate reductase (GDP) | GDP + Reduced thioredoxin -> DGDP + H2O + Oxidized thioredoxin | cytosol | 1.17.4.1 | CLOINNGCF_022693525_00370 or CLOINNGCF_022693525_03245 or CLOINNGCF_022693525_04720 or CLOINNGCF_022693525_06135 or CLOINNGCF_022693525_14000 or CLOINNGCF_022693525_15205 or (CLOINNGCF_022693525_15195 and CLOINNGCF_022693525_15200) | -
Ribonucleoside-diphosphate reductase (UDP) | Reduced thioredoxin + UDP -> DUDP + H2O + Oxidized thioredoxin | cytosol | 1.17.4.1 | CLOINNGCF_022693525_00370 or CLOINNGCF_022693525_03245 or CLOINNGCF_022693525_04720 or CLOINNGCF_022693525_06135 or CLOINNGCF_022693525_14000 or CLOINNGCF_022693525_15205 or (CLOINNGCF_022693525_15195 and CLOINNGCF_022693525_15200) | -
Ribonucleoside triphosphate reductase  ATP | ATP + Reduced thioredoxin -> DATP + H2O + Oxidized thioredoxin | cytosol | 1.17.4.2 | CLOINNGCF_022693525_04825 or CLOINNGCF_022693525_14000 or CLOINNGCF_022693525_17440 | -
Ribonucleoside triphosphate reductase  GTP | GTP + Reduced thioredoxin -> DGTP + H2O + Oxidized thioredoxin | cytosol | 1.17.4.2 | CLOINNGCF_022693525_04825 or CLOINNGCF_022693525_14000 or CLOINNGCF_022693525_17440 | -
Xanthosine hydrolase | H2O + Xanthosine -> D-Ribose + Xanthine | cytosol | 3.2.2.1 | CLOINNGCF_022693525_09295 | -
DTMP kinase | ATP + DTMP <-> ADP + DTDP | cytosol | 2.7.4.12, 2.7.4.13, 2.7.4.9 | CLOINNGCF_022693525_17400 | -
Nucleoside-diphosphate kinase (ATP:dTDP) | ATP + DTDP <-> ADP + DTTP | cytosol | 2.7.4.6 | CLOINNGCF_022693525_01485 | -
Nucleoside triphosphate pyrophosphorylase (dttp) | DTTP + H2O -> DTMP + H+ + Diphosphate | cytosol | 3.6.1.19, 3.6.1.9 | CLOINNGCF_022693525_11065 or CLOINNGCF_022693525_18110 | -
5'-nucleotidase (dTMP) | DTMP + H2O -> Phosphate + Thymidine | cytosol | 3.1.3.35, 3.1.3.5, 3.1.3.89 | CLOINNGCF_022693525_07060 | -
Thymidine kinase (ATP:thymidine) | ATP + Thymidine -> ADP + DTMP + H+ | cytosol | 2.7.1.145, 2.7.1.21 | CLOINNGCF_022693525_18230 | -

Genes: CLOINNGCF_022693525_09545, CLOINNGCF_022693525_17030, CLOINNGCF_022693525_00140, CLOINNGCF_022693525_11630, CLOINNGCF_022693525_17340, CLOINNGCF_022693525_01885, CLOINNGCF_022693525_04565, CLOINNGCF_022693525_08415, CLOINNGCF_022693525_03775, CLOINNGCF_022693525_02885, CLOINNGCF_022693525_03965, CLOINNGCF_022693525_04325, CLOINNGCF_022693525_02755, CLOINNGCF_022693525_07040, CLOINNGCF_022693525_19150, CLOINNGCF_022693525_01285, CLOINNGCF_022693525_04055, CLOINNGCF_022693525_05810, CLOINNGCF_022693525_07180, CLOINNGCF_022693525_08540, CLOINNGCF_022693525_09420, CLOINNGCF_022693525_10210, CLOINNGCF_022693525_12760, CLOINNGCF_022693525_13030, CLOINNGCF_022693525_14370, CLOINNGCF_022693525_17240, CLOINNGCF_022693525_19380, CLOINNGCF_022693525_19725, CLOINNGCF_022693525_19760, CLOINNGCF_022693525_17400, CLOINNGCF_022693525_18230, CLOINNGCF_022693525_06590, CLOINNGCF_022693525_14095, CLOINNGCF_022693525_13020, CLOINNGCF_022693525_00640, CLOINNGCF_022693525_07760, CLOINNGCF_022693525_10415, CLOINNGCF_022693525_12250, CLOINNGCF_022693525_10020, CLOINNGCF_022693525_16500, CLOINNGCF_022693525_18725, CLOINNGCF_022693525_18730, CLOINNGCF_022693525_18735, CLOINNGCF_022693525_09295, CLOINNGCF_022693525_16295, CLOINNGCF_022693525_01485, CLOINNGCF_022693525_13570, CLOINNGCF_022693525_07060, CLOINNGCF_022693525_02575, CLOINNGCF_022693525_12660, CLOINNGCF_022693525_03695, CLOINNGCF_022693525_09895, CLOINNGCF_022693525_14455, CLOINNGCF_022693525_15580, CLOINNGCF_022693525_06155, CLOINNGCF_022693525_14460, CLOINNGCF_022693525_11595, CLOINNGCF_022693525_16070, CLOINNGCF_022693525_18110, CLOINNGCF_022693525_18870, CLOINNGCF_022693525_11065, CLOINNGCF_022693525_06150, CLOINNGCF_022693525_01290, CLOINNGCF_022693525_16080, CLOINNGCF_022693525_04660, CLOINNGCF_022693525_01090, CLOINNGCF_022693525_09120, CLOINNGCF_022693525_18925, CLOINNGCF_022693525_20265, CLOINNGCF_022693525_00370, CLOINNGCF_022693525_03245, CLOINNGCF_022693525_04720, CLOINNGCF_022693525_06135, CLOINNGCF_022693525_14000, CLOINNGCF_022693525_15205, CLOINNGCF_022693525_15195, CLOINNGCF_022693525_15200, CLOINNGCF_022693525_04825, CLOINNGCF_022693525_17440, CLOINNGCF_022693525_13885, CLOINNGCF_022693525_07145, CLOINNGCF_022693525_08710, CLOINNGCF_022693525_18845, CLOINNGCF_022693525_20585